A KEGG organism pathway
Organism: Mesorhizobium sp. INR15 (Prokaryotes > Bacteria > Alphaproteobacteria > Hyphomicrobiales)
Derived from the reference map by orthology, which does not show that the pathway is active here.
Only part of this genome's gene assignments is listed here.

[Reactions]
- O-Phospho-4-hydroxy-L-threonine => 2-Amino-3-oxo-4-phosphonooxybutyrate. O-Phospho-4-hydroxy-L-threonine + NAD+ <=> 2-Amino-3-oxo-4-phosphonooxybutyrate + NADH + H+ (R05681, EC 1.1.1.262). Catalysed by 4-hydroxythreonine-4-phosphate dehydrogenase: pdxA (GA829_26740).
- 2-Amino-3-oxo-4-phosphonooxybutyrate => 3-Amino-2-oxopropyl phosphate. 2-Amino-3-oxo-4-phosphonooxybutyrate <=> 3-Amino-2-oxopropyl phosphate + CO2 (R07406, EC 1.1.1.262). Catalysed by 4-hydroxythreonine-4-phosphate dehydrogenase: pdxA.

This pathway is Vitamin B6 metabolism - Mesorhizobium sp. INR15.
KEGG pathway meir00750
Class: Metabolism > Metabolism of cofactors and vitamins
